D-Glutamine and D-glutamate metabolism in Thermodesulfobacterium sp. (strain OPB45)
Subsystem of Path2Models BMID000000141016, a genome-scale metabolic model of Thermodesulfobacterium sp. (strain OPB45). It holds 6 reactions and 7 genes.
The model assigns no subsystems; reactions are grouped by the KEGG pathway of their KEGG reaction, so a group may be only a fragment of its pathway. Arrows are two-way because the pipeline did not curate directions.

- H(+) + ADP + phosphate + UDP-N-acetylmuramoyl-L-alanyl-D-glutamate(4-) ⇌ UDP-N-acetylmuramoyl-L-alaninate(3-) + ATP + D-glutamate in the intracellular. UDP-N-acetylmuramoyl-L-alanine:D-glutamate ligase(ADP-forming) (EC 6.3.2.9), encoded by TOPB45_0942. KEGG R02783.
- L-glutamate ⇌ D-glutamate in the intracellular. glutamate racemase (EC 5.1.1.3), encoded by TOPB45_0137. KEGG R00260.
- H(+) + UDP-N-acetylmuramoyl-L-alaninate(3-) + ADP + phosphate ⇌ ATP + L-alanine zwitterion + UDP-N-acetyl-alpha-D-muramate in the intracellular. UDP-N-acetylmuramate:L-alanine ligase (ADP-forming) (EC 6.3.2.8), encoded by TOPB45_0944. KEGG R03193.
- H2O + L-glutamine zwitterion ⇌ NH4(+) + L-glutamate in the intracellular. L-Glutamine amidohydrolase (EC 1.4.1.13, 1.4.7.1, 3.5.1.2, 3.5.1.38, 4.3.3.6, 6.3.5.4, 6.3.5.5), encoded by TOPB45_1257. KEGG R00256.
- H2O + NAD(+) + L-glutamate ⇌ H(+) + NADH(2-) + NH4(+) + 2-oxoglutarate in the intracellular. L-glutamate:NAD+ oxidoreductase (deaminating) (EC 1.4.1.2, 1.4.1.3, 1.4.1.4), encoded by TOPB45_0681 or TOPB45_1216 or TOPB45_1255. KEGG R00243.
- H2O + NADP(+) + L-glutamate ⇌ H(+) + NH4(+) + 2-oxoglutarate + NADPH in the intracellular. L-Glutamate:NADP+ oxidoreductase (deaminating) (EC 1.4.1.13, 1.4.1.2, 1.4.1.3, 1.4.1.4), encoded by TOPB45_0681 or TOPB45_1216 or TOPB45_1255. KEGG R00248.